Cardiolipin Biosynthesis CL(8:0/i-12:0/i-17:0/25:0) (SMP0429934)

Organism: Mus musculus
Category: Metabolite Pathway / Metabolic

Summary:
Cardiolipin (CL) is an important component of the inner mitochondrial membrane where it constitutes about 20% of the total lipid composition. It is essential for the optimal function of numerous enzymes that are involved in mitochondrial energy metabolism (Wikipedia). Cardiolipin biosynthesis occurs mainly in the mitochondria, but there also exists an alternative synthesis route for CDP-diacylglycerol that takes place in the endoplasmic reticulum. This second route may supplement this pathway. All membrane-localized enzymes are coloured dark green in the image. First, dihydroxyacetone phosphate (or glycerone phosphate) from glycolysis is used by the cytosolic enzyme glycerol-3-phosphate dehydrogenase [NAD(+)] to synthesize sn-glycerol 3-phosphate. Second, the mitochondrial outer membrane enzyme glycerol-3-phosphate acyltransferase esterifies an acyl-group to the sn-1 position of sn-glycerol 3-phosphate to form 1-acyl-sn-glycerol 3-phosphate (lysophosphatidic acid or LPA). Third, the enzyme 1-acyl-sn-glycerol-3-phosphate acyltransferase converts LPA into phosphatidic acid (PA or 1,2-diacyl-sn-glycerol 3-phosphate) by esterifying an acyl-group to the sn-2 position of the glycerol backbone. PA is then transferred to the inner mitochondrial membrane to continue cardiolipin synthesis. Fourth, magnesium-dependent phosphatidate cytidylyltransferase catalyzes the conversion of PA into CDP-diacylglycerol. Fifth, CDP-diacylglycerol--glycerol-3-phosphate 3-phosphatidyltransferase synthesizes phosphatidylglycerophosphate (PGP). Sixth, phosphatidylglycerophosphatase and protein-tyrosine phosphatase dephosphorylates PGP to form phosphatidylglycerol (PG). Last, cardiolipin synthase catalyzes the synthesis of cardiolipin by transferring a phosphatidyl group from a second CDP-diacylglycerol to PG. It requires a divalent metal cation cofactor.

References:
PMID 3027100, PMID 3755721, PMID 3015943, PMID 1721057, PMID 16682971, PMID 16141072